Pathway: Carbon metabolism - Pseudomonas shahriarae
KEGG pathway pshh01200
Organism: Pseudomonas shahriarae (Prokaryotes > Bacteria > other Gammaproteobacteria > Pseudomonas)
Derived from the reference map by orthology, which does not show that the pathway is active here.
Class: Pathway map

[Pentose phosphate pathway (Pentose phosphate cycle) (module M00004, complete in this genome)]
1) beta-D-Glucose 6-phosphate => D-Glucono-1,5-lactone 6-phosphate. beta-D-Glucose 6-phosphate + NADP+ <=> D-Glucono-1,5-lactone 6-phosphate + NADPH + H+ (R02736, EC 1.1.1.363, 1.1.1.49). Catalysed by glucose-6-phosphate 1-dehydrogenase: zwf (HU773_014650), zwf (HU773_021210). Alternatively: beta-D-Glucose 6-phosphate + NAD+ <=> D-Glucono-1,5-lactone 6-phosphate + NADH + H+ (R10907, EC 1.1.1.363). Catalysed by glucose-6-phosphate 1-dehydrogenase: zwf.
2) D-Glucono-1,5-lactone 6-phosphate => 6-Phospho-D-gluconate. D-Glucono-1,5-lactone 6-phosphate + H2O <=> 6-Phospho-D-gluconate (R02035, EC 3.1.1.31). Catalysed by 6-phosphogluconolactonase: pgl (HU773_021205); 6-phosphogluconolactonase: HU773_011835.
3) 6-Phospho-D-gluconate => D-Ribulose 5-phosphate. 6-Phospho-D-gluconate + NADP+ <=> D-Ribulose 5-phosphate + CO2 + NADPH + H+ (R01528, EC 1.1.1.44). Catalysed by 6-phosphogluconate dehydrogenase: gnd (HU773_014655). Alternatively: 6-Phospho-D-gluconate + NAD+ <=> D-Ribulose 5-phosphate + CO2 + NADH + H+ (R10221, EC 1.1.1.343). Catalysed by 6-phosphogluconate dehydrogenase: gnd.
4) D-Ribulose 5-phosphate <=> D-Xylulose 5-phosphate (R01529, EC 5.1.3.1). Catalysed by ribulose-phosphate 3-epimerase: rpe (HU773_025375).
5) From the product of step 3: D-Ribulose 5-phosphate <=> D-Ribose 5-phosphate. D-Ribose 5-phosphate <=> D-Ribulose 5-phosphate (R01056, EC 5.3.1.6). Catalysed by ribose 5-phosphate isomerase A: rpiA (HU773_026640); ribose 5-phosphate isomerase B: rpiB (HU773_015980).
6) D-Ribose 5-phosphate + D-Xylulose 5-phosphate <=> Sedoheptulose 7-phosphate + D-Glyceraldehyde 3-phosphate. Sedoheptulose 7-phosphate + D-Glyceraldehyde 3-phosphate <=> D-Ribose 5-phosphate + D-Xylulose 5-phosphate (R01641, EC 2.2.1.1). Catalysed by transketolase: tkt (HU773_026080).
7) Sedoheptulose 7-phosphate + D-Glyceraldehyde 3-phosphate <=> D-Erythrose 4-phosphate + D-Fructose 6-phosphate (R08575, EC 2.2.1.2). Catalysed by transaldolase: tal (HU773_019450).
8) D-Erythrose 4-phosphate + D-Xylulose 5-phosphate <=> D-Fructose 6-phosphate + D-Glyceraldehyde 3-phosphate. D-Fructose 6-phosphate + D-Glyceraldehyde 3-phosphate <=> D-Erythrose 4-phosphate + D-Xylulose 5-phosphate (R01067, EC 2.2.1.1). Catalysed by transketolase: tkt.
9) D-Fructose 6-phosphate <=> alpha-D-Glucose 6-phosphate. alpha-D-Glucose 6-phosphate <=> D-Fructose 6-phosphate (R13199, EC 5.3.1.9). Catalysed by glucose-6-phosphate isomerase: pgi (HU773_004730).
10) alpha-D-Glucose 6-phosphate <=> beta-D-Glucose 6-phosphate (R02739, EC 5.3.1.9). Catalysed by glucose-6-phosphate isomerase: pgi.

[Citrate cycle (TCA cycle, Krebs cycle) (module M00009, complete in this genome)]
1) Acetyl-CoA + Oxaloacetate <=> Citrate. Citrate + CoA <=> Acetyl-CoA + H2O + Oxaloacetate (R00351, EC 2.3.3.1, 2.3.3.5). Catalysed by citrate synthase: gltA (HU773_008805); 2-methylcitrate synthase: prpC (HU773_020125).
2) Citrate => Isocitrate. Citrate <=> cis-Aconitate + H2O (R01325, EC 4.2.1.3). Catalysed by aconitate hydratase 2 / 2-methylisocitrate dehydratase: acnB (HU773_011985); aconitate hydratase A / 2-methylisocitrate dehydratase: acnA (HU773_019670). Then: Isocitrate <=> cis-Aconitate + H2O (R01900, EC 4.2.1.3). Catalysed by aconitate hydratase 2 / 2-methylisocitrate dehydratase: acnB; aconitate hydratase A / 2-methylisocitrate dehydratase: acnA. Alternatively: Citrate <=> Isocitrate (R01324, EC 4.2.1.3). Catalysed by aconitate hydratase 2 / 2-methylisocitrate dehydratase: acnB; aconitate hydratase A / 2-methylisocitrate dehydratase: acnA.
3) Isocitrate => 2-Oxoglutarate. Isocitrate + NADP+ <=> Oxalosuccinate + NADPH + H+ (R01899, EC 1.1.1.42). Catalysed by isocitrate dehydrogenase: icd (HU773_016365), HU773_016370. Then: Oxalosuccinate <=> 2-Oxoglutarate + CO2 (R00268, EC 1.1.1.42). Catalysed by isocitrate dehydrogenase: icd, HU773_016370. Alternatively: Isocitrate + NADP+ <=> 2-Oxoglutarate + CO2 + NADPH + H+ (R00267, EC 1.1.1.42). Catalysed by isocitrate dehydrogenase: icd, HU773_016370.
4) 2-Oxoglutarate + Enzyme N6-(lipoyl)lysine => [Dihydrolipoyllysine-residue succinyltransferase] S-succinyldihydrolipoyllysine. 2-Oxoglutarate + Thiamin diphosphate <=> 3-Carboxy-1-hydroxypropyl-ThPP + CO2 (R00621, EC 1.2.4.2). Catalysed by 2-oxoglutarate dehydrogenase E1 component: HU773_008830. Then: 3-Carboxy-1-hydroxypropyl-ThPP + Enzyme N6-(lipoyl)lysine <=> [Dihydrolipoyllysine-residue succinyltransferase] S-succinyldihydrolipoyllysine + Thiamin diphosphate (R03316, EC 1.2.4.2). Catalysed by 2-oxoglutarate dehydrogenase E1 component: HU773_008830. Alternatively: 2-Oxoglutarate + Enzyme N6-(lipoyl)lysine <=> [Dihydrolipoyllysine-residue succinyltransferase] S-succinyldihydrolipoyllysine + CO2 (R01700, EC 1.2.4.2). Catalysed by 2-oxoglutarate dehydrogenase E1 component: HU773_008830.
5) [Dihydrolipoyllysine-residue succinyltransferase] S-succinyldihydrolipoyllysine => Succinyl-CoA + Enzyme N6-(dihydrolipoyl)lysine. Succinyl-CoA + Enzyme N6-(dihydrolipoyl)lysine <=> CoA + [Dihydrolipoyllysine-residue succinyltransferase] S-succinyldihydrolipoyllysine (R02570, EC 2.3.1.61). Catalysed by 2-oxoglutarate dehydrogenase E2 component (dihydrolipoamide succinyltransferase): odhB (HU773_008835).
6) Enzyme N6-(dihydrolipoyl)lysine => Enzyme N6-(lipoyl)lysine. Enzyme N6-(dihydrolipoyl)lysine + NAD+ <=> Enzyme N6-(lipoyl)lysine + NADH + H+ (R07618, EC 1.8.1.4). Catalysed by dihydrolipoyl dehydrogenase: lpdA (HU773_008840), lpdA (HU773_017075).
7) Succinyl-CoA <=> Succinate. ATP + Succinate + CoA <=> ADP + Orthophosphate + Succinyl-CoA (R00405, EC 6.2.1.5). Catalysed by succinyl-CoA synthetase alpha subunit: sucD (HU773_008850); succinyl-CoA synthetase beta subunit: sucC (HU773_008845). Alternatively: Succinyl-CoA + Acetate <=> Acetyl-CoA + Succinate (R10343, EC 2.8.3.18). Catalysed by succinyl-CoA:acetate CoA-transferase: HU773_001505.
8) Succinate <=> Fumarate. Quinone + Succinate <=> Hydroquinone + Fumarate (R02164, EC 1.3.5.1). Catalysed by succinate dehydrogenase flavoprotein subunit: sdhA (HU773_008820); succinate dehydrogenase iron-sulfur subunit: HU773_008825; succinate dehydrogenase cytochrome b subunit: sdhC (HU773_008810); succinate dehydrogenase membrane anchor subunit: sdhD (HU773_008815).
9) Fumarate <=> (S)-Malate. (S)-Malate <=> Fumarate + H2O (R01082, EC 4.2.1.2). Catalysed by fumarate hydratase, class I: HU773_021745; fumarate hydratase, class II: HU773_009805, HU773_023460.
10) (S)-Malate => Oxaloacetate. (S)-Malate + Quinone <=> Oxaloacetate + Hydroquinone (R00361, EC 1.1.5.4). Catalysed by malate dehydrogenase (quinone): mqo (HU773_019395), mqo (HU773_023315).

[Methylcitrate cycle (module M00982, complete in this genome)]
1) Oxaloacetate + Propanoyl-CoA <=> 2-Methylcitrate. 2-Methylcitrate + CoA <=> Propanoyl-CoA + Oxaloacetate + H2O (R00931, EC 2.3.3.5). Catalysed by 2-methylcitrate synthase: prpC.
2) 2-Methylcitrate => 2-Methyl-trans-aconitate. 2-Methylcitrate <=> 2-Methyl-trans-aconitate + H2O (R11263, EC 4.2.1.117). Catalysed by 2-methylcitrate dehydratase (2-methyl-trans-aconitate forming): acnD (HU773_020120), HU773_024745.
3) 2-Methyl-trans-aconitate <=> (Z)-But-2-ene-1,2,3-tricarboxylate (R11264, EC 5.3.3.-). Catalysed by 2-methylaconitate isomerase: prpF (HU773_020115), prpF (HU773_024740).
- Alternative to steps 2-3: 2-Methylcitrate => (Z)-But-2-ene-1,2,3-tricarboxylate. 2-Methylcitrate <=> (Z)-But-2-ene-1,2,3-tricarboxylate + H2O (R04424, EC 4.2.1.79). Catalysed by 2-methylcitrate dehydratase: prpD (HU773_020110).
4) (Z)-But-2-ene-1,2,3-tricarboxylate <=> (2S,3R)-3-Hydroxybutane-1,2,3-tricarboxylate. (2S,3R)-3-Hydroxybutane-1,2,3-tricarboxylate <=> (Z)-But-2-ene-1,2,3-tricarboxylate + H2O (R04425, EC 4.2.1.99). Catalysed by aconitate hydratase 2 / 2-methylisocitrate dehydratase: acnB; aconitate hydratase A / 2-methylisocitrate dehydratase: acnA.
5) (2S,3R)-3-Hydroxybutane-1,2,3-tricarboxylate <=> Succinate. (2S,3R)-3-Hydroxybutane-1,2,3-tricarboxylate <=> Pyruvate + Succinate (R00409, EC 4.1.3.30). Catalysed by isocitrate/methylisocitrate lyase: aceA (HU773_016410); methylisocitrate lyase: prpB (HU773_020130).
6) Succinate <=> Fumarate. Reaction R02164 (sdhA, HU773_008825, sdhC, sdhD), as in step 8 of module M00009.
7) Fumarate <=> (S)-Malate. Reaction R01082 (HU773_021745, HU773_009805, HU773_023460), as in step 9 of module M00009.
8) (S)-Malate => Oxaloacetate. Reaction R00361 (mqo), as in step 10 of module M00009.

[Glycolysis, core module involving three-carbon compounds (module M00002, complete in this genome)]
1) Glycerone phosphate <=> D-Glyceraldehyde 3-phosphate. D-Glyceraldehyde 3-phosphate <=> Glycerone phosphate (R01015, EC 5.3.1.1). Catalysed by triosephosphate isomerase (TIM): tpiA (HU773_004650).
2) D-Glyceraldehyde 3-phosphate <=> 3-Phospho-D-glyceroyl phosphate. D-Glyceraldehyde 3-phosphate + Orthophosphate + NAD+ <=> 3-Phospho-D-glyceroyl phosphate + NADH + H+ (R01061, EC 1.2.1.12). Catalysed by glyceraldehyde 3-phosphate dehydrogenase (phosphorylating): HU773_019545, gap (HU773_021805).
3) 3-Phospho-D-glyceroyl phosphate <=> 3-Phospho-D-glycerate. ATP + 3-Phospho-D-glycerate <=> ADP + 3-Phospho-D-glyceroyl phosphate (R01512, EC 2.7.2.3). Catalysed by phosphoglycerate kinase: HU773_026070.
4) 3-Phospho-D-glycerate <=> 2-Phospho-D-glycerate. 2-Phospho-D-glycerate <=> 3-Phospho-D-glycerate (R01518, EC 5.4.2.12). Catalysed by 2,3-bisphosphoglycerate-independent phosphoglycerate mutase: gpmI (HU773_002395).
5) 2-Phospho-D-glycerate <=> Phosphoenolpyruvate. 2-Phospho-D-glycerate <=> Phosphoenolpyruvate + H2O (R00658, EC 4.2.1.11). Catalysed by enolase 1/2/3: eno (HU773_006795).
6) Phosphoenolpyruvate => Pyruvate. ATP + Pyruvate <=> ADP + Phosphoenolpyruvate (R00200, EC 2.7.1.40). Catalysed by pyruvate kinase: pyk (HU773_008710), pyk (HU773_021730).

[Entner-Doudoroff pathway, glucose-6P => glyceraldehyde-3P + pyruvate (module M00008, complete in this genome)]
1) beta-D-Glucose 6-phosphate => D-Glucono-1,5-lactone 6-phosphate. Reaction R02736 (zwf), as in step 1 of module M00004.
2) D-Glucono-1,5-lactone 6-phosphate => 6-Phospho-D-gluconate. Reaction R02035 (pgl, HU773_011835), as in step 2 of module M00004.
3) 6-Phospho-D-gluconate => 2-Dehydro-3-deoxy-6-phospho-D-gluconate. 6-Phospho-D-gluconate <=> 2-Dehydro-3-deoxy-6-phospho-D-gluconate + H2O (R02036, EC 4.2.1.12). Catalysed by phosphogluconate dehydratase: edd (HU773_021800).
4) 2-Dehydro-3-deoxy-6-phospho-D-gluconate <=> D-Glyceraldehyde 3-phosphate + Pyruvate (R05605, EC 4.1.2.14). Catalysed by 2-dehydro-3-deoxyphosphogluconate aldolase / (4S)-4-hydroxy-2-oxoglutarate aldolase: HU773_021200.

[Glycine cleavage system (module M00621, complete in this genome)]
1) Glycine + Lipoylprotein <=> [Protein]-S8-aminomethyldihydrolipoyllysine + CO2 (R03425, EC 1.4.4.2). Catalysed by glycine cleavage system P protein (glycine dehydrogenase): gcvP (HU773_021450).
2) [Protein]-S8-aminomethyldihydrolipoyllysine + Tetrahydrofolate <=> Dihydrolipoylprotein + 5,10-Methylenetetrahydrofolate + Ammonia (R04125, EC 2.1.2.10). Catalysed by glycine cleavage system T protein (aminomethyltransferase): gcvT (HU773_021460), gcvT (HU773_026875).
3) Dihydrolipoylprotein => Lipoylprotein. Dihydrolipoylprotein + NAD+ <=> Lipoylprotein + NADH + H+ (R03815, EC 1.8.1.4). Catalysed by dihydrolipoyl dehydrogenase: lpdA.
4) From the substrate of step 2: Glycine + Tetrahydrofolate => Ammonia + 5,10-Methylenetetrahydrofolate. Glycine + Tetrahydrofolate + NAD+ <=> 5,10-Methylenetetrahydrofolate + Ammonia + CO2 + NADH + H+ (R01221, EC 1.4.1.27). Catalysed by glycine cleavage system P protein (glycine dehydrogenase): gcvP; dihydrolipoyl dehydrogenase: lpdA; glycine cleavage system T protein (aminomethyltransferase): gcvT; glycine cleavage system H protein: gcvH (HU773_021445), gcvH (HU773_026870).

[Serine biosynthesis, glycerate-3P => serine (module M00020, complete in this genome)]
1) 3-Phospho-D-glycerate => 3-Phosphonooxypyruvate. 3-Phospho-D-glycerate + NAD+ <=> 3-Phosphonooxypyruvate + NADH + H+ (R01513, EC 1.1.1.95). Catalysed by D-3-phosphoglycerate dehydrogenase / 2-oxoglutarate reductase: serA (HU773_026670).
2) 3-Phosphonooxypyruvate => O-Phospho-L-serine. O-Phospho-L-serine + 2-Oxoglutarate <=> 3-Phosphonooxypyruvate + L-Glutamate (R04173, EC 2.6.1.52). Catalysed by phosphoserine aminotransferase: serC (HU773_009885).
3) O-Phospho-L-serine => L-Serine. O-Phospho-L-serine + H2O <=> L-Serine + Orthophosphate (R00582, EC 3.1.3.3). Catalysed by phosphoserine phosphatase: serB (HU773_003220); phosphoserine / homoserine phosphotransferase: thrH (HU773_020165).

[Cysteine biosynthesis, serine => cysteine (module M00021, complete in this genome)]
1) L-Serine => O-Acetyl-L-serine. L-Serine + Acetyl-CoA <=> O-Acetyl-L-serine + CoA (R00586, EC 2.3.1.30). Catalysed by serine O-acetyltransferase: HU773_002000, cysE (HU773_006060), HU773_020095.
2) O-Acetyl-L-serine + Hydrogen sulfide => L-Cysteine. O-Acetyl-L-serine + Hydrogen sulfide <=> L-Cysteine + Acetate (R00897, EC 2.5.1.47). Catalysed by cysteine synthase: HU773_020090.

[Reductive pentose phosphate cycle (Calvin cycle) (module M00165, partly present)]
1) CO2 + D-Ribulose 1,5-bisphosphate => 3-Phospho-D-glycerate. Reaction R00024. No gene is listed for this step.
2) 3-Phospho-D-glycerate <=> 3-Phospho-D-glyceroyl phosphate. Reaction R01512 (HU773_026070), as in step 3 of module M00002.
3) 3-Phospho-D-glyceroyl phosphate <=> D-Glyceraldehyde 3-phosphate. Reaction R01061 (HU773_019545, gap), as in step 2 of module M00002.
4) D-Glyceraldehyde 3-phosphate <=> Glycerone phosphate. Reaction R01015 (tpiA), as in step 1 of module M00002.
5) D-Glyceraldehyde 3-phosphate + Glycerone phosphate <=> D-Fructose 1,6-bisphosphate. D-Fructose 1,6-bisphosphate <=> Glycerone phosphate + D-Glyceraldehyde 3-phosphate (R01068, EC 4.1.2.13). Catalysed by fructose-bisphosphate aldolase, class II: fba (HU773_026055).
6) D-Fructose 1,6-bisphosphate => D-Fructose 6-phosphate. D-Fructose 1,6-bisphosphate + H2O <=> D-Fructose 6-phosphate + Orthophosphate (R00762, EC 3.1.3.11). Catalysed by fructose-1,6-bisphosphatase I: HU773_002470.
7) D-Fructose 6-phosphate + D-Glyceraldehyde 3-phosphate <=> D-Erythrose 4-phosphate + D-Xylulose 5-phosphate. Reaction R01067 (tkt), as in step 8 of module M00004.
8) D-Erythrose 4-phosphate + Glycerone phosphate => Sedoheptulose 1,7-bisphosphate. Sedoheptulose 1,7-bisphosphate <=> Glycerone phosphate + D-Erythrose 4-phosphate (R01829, EC 4.1.2.13). Catalysed by fructose-bisphosphate aldolase, class II: fba.
9) From the product of step 7: D-Erythrose 4-phosphate + D-Fructose 6-phosphate <=> Sedoheptulose 7-phosphate + D-Glyceraldehyde 3-phosphate. Reaction R08575 (tal), as in step 7 of module M00004.
10) From the product of step 8: Sedoheptulose 1,7-bisphosphate => Sedoheptulose 7-phosphate. Reaction R01845. No gene is listed for this step.
11) Sedoheptulose 7-phosphate + D-Glyceraldehyde 3-phosphate <=> D-Ribose 5-phosphate + D-Xylulose 5-phosphate. Reaction R01641 (tkt), as in step 6 of module M00004.
12) D-Ribose 5-phosphate <=> D-Ribulose 5-phosphate. Reaction R01056 (rpiA, rpiB), as in step 5 of module M00004.
13) From the product of step 11: D-Xylulose 5-phosphate <=> D-Ribulose 5-phosphate. Reaction R01529 (rpe), as in step 4 of module M00004.
14) D-Ribulose 5-phosphate => D-Ribulose 1,5-bisphosphate. Reaction R01523. No gene is listed for this step.

[Formaldehyde assimilation, serine pathway (module M00346, partly present)]
1) Glycine => L-Serine. 5,10-Methylenetetrahydrofolate + Glycine + H2O <=> Tetrahydrofolate + L-Serine (R00945, EC 2.1.2.1). Catalysed by glycine hydroxymethyltransferase: HU773_024130, HU773_025815.
2) L-Serine => Hydroxypyruvate. Reaction R00588. No gene is listed for this step.
3) Hydroxypyruvate => D-Glycerate. D-Glycerate + NAD+ <=> Hydroxypyruvate + NADH + H+ (R01388, EC 1.1.1.29). Catalysed by glycerate dehydrogenase: HU773_023250.
4) D-Glycerate => 2-Phospho-D-glycerate. D-Glycerate + ATP <=> 2-Phospho-D-glycerate + ADP (R08572, EC 2.7.1.165). Catalysed by glycerate 2-kinase: HU773_008715.
5) 2-Phospho-D-glycerate <=> Phosphoenolpyruvate. Reaction R00658 (eno), as in step 5 of module M00002.
6) Phosphoenolpyruvate => Oxaloacetate. Orthophosphate + Oxaloacetate <=> H2O + Phosphoenolpyruvate + CO2 (R00345, EC 4.1.1.31). Catalysed by phosphoenolpyruvate carboxylase: ppc (HU773_006545).
7) Oxaloacetate <=> (S)-Malate. Reaction R00342. No gene is listed for this step.
8) (S)-Malate => L-Malyl-CoA. Reaction R01256. No gene is listed for this step.
9) L-Malyl-CoA <=> Glyoxylate. Reaction R00473. No gene is listed for this step.
10) Glyoxylate => Glycine. Reaction R00588. No gene is listed for this step.

[Glyoxylate cycle (module M00012, partly present)]
1) Acetyl-CoA + Oxaloacetate <=> Citrate. Reaction R00351 (gltA, prpC), as in step 1 of module M00009.
2) Citrate => cis-Aconitate. Reaction R01325 (acnB, acnA), as in step 2 of module M00009.
3) cis-Aconitate => Isocitrate. Reaction R01900 (acnB, acnA), as in step 2 of module M00009.
4) Isocitrate => Glyoxylate. Isocitrate <=> Succinate + Glyoxylate (R00479, EC 4.1.3.1). Catalysed by isocitrate/methylisocitrate lyase: aceA.
5) Acetyl-CoA + Glyoxylate <=> (S)-Malate. (S)-Malate + CoA <=> Acetyl-CoA + H2O + Glyoxylate (R00472, EC 2.3.3.9). Catalysed by malate synthase: HU773_025680.
6) (S)-Malate <=> Oxaloacetate. Reaction R00342. No gene is listed for this step.

[Further reactions]
- Acetyl-CoA => Malonyl-CoA. ATP + Acetyl-CoA + HCO3- <=> ADP + Orthophosphate + Malonyl-CoA (R00742, EC 6.4.1.2). Catalysed by acetyl-CoA carboxylase, biotin carboxylase subunit: accC (HU773_003790), HU773_015765; acetyl-CoA carboxylase carboxyl transferase subunit alpha: HU773_006775; acetyl-CoA carboxylase carboxyl transferase subunit beta: accD (HU773_018425); acetyl-CoA carboxylase biotin carboxyl carrier protein: accB (HU773_003795), HU773_015770.
- 3-Hydroxypropionyl-CoA => Propenoyl-CoA. 3-Hydroxypropionyl-CoA <=> Propenoyl-CoA + H2O (R03045, EC 4.2.1.17). Catalysed by 3-hydroxyacyl-CoA dehydrogenase / enoyl-CoA hydratase / 3-hydroxybutyryl-CoA epimerase: HU773_020250; 3-hydroxyacyl-CoA dehydrogenase / enoyl-CoA hydratase / 3-hydroxybutyryl-CoA epimerase / enoyl-CoA isomerase: fadB (HU773_019610).
- Crotonoyl-CoA <=> (S)-3-Hydroxybutanoyl-CoA. (S)-3-Hydroxybutanoyl-CoA <=> Crotonoyl-CoA + H2O (R03026, EC 4.2.1.17). Catalysed by 3-hydroxyacyl-CoA dehydrogenase / enoyl-CoA hydratase / 3-hydroxybutyryl-CoA epimerase: HU773_020250; 3-hydroxyacyl-CoA dehydrogenase / enoyl-CoA hydratase / 3-hydroxybutyryl-CoA epimerase / enoyl-CoA isomerase: fadB.
- (S)-3-Hydroxybutanoyl-CoA <=> Acetoacetyl-CoA. (S)-3-Hydroxybutanoyl-CoA + NAD+ <=> Acetoacetyl-CoA + NADH + H+ (R01975, EC 1.1.1.35). Catalysed by 3-hydroxyacyl-CoA dehydrogenase / enoyl-CoA hydratase / 3-hydroxybutyryl-CoA epimerase: HU773_020250; 3-hydroxyacyl-CoA dehydrogenase / enoyl-CoA hydratase / 3-hydroxybutyryl-CoA epimerase / enoyl-CoA isomerase: fadB.
- Acetoacetyl-CoA <=> Acetyl-CoA. 2 Acetyl-CoA <=> CoA + Acetoacetyl-CoA (R00238, EC 2.3.1.9). Catalysed by acetyl-CoA C-acetyltransferase: HU773_003990, HU773_011790, HU773_013125, HU773_017260, HU773_020255.
- Pyruvate => Phosphoenolpyruvate. ATP + Pyruvate + H2O <=> AMP + Phosphoenolpyruvate + Orthophosphate (R00199, EC 2.7.9.2). Catalysed by pyruvate, water dikinase: ppsA (HU773_020065).
- (R)-3-Hydroxybutanoyl-CoA <=> Crotonoyl-CoA. (R)-3-Hydroxybutanoyl-CoA <=> Crotonoyl-CoA + H2O (R03027, EC 4.2.1.55). Catalysed by 3-hydroxybutyryl-CoA dehydratase: HU773_021175.
- Pyruvate => Oxaloacetate. ATP + Pyruvate + HCO3- <=> ADP + Orthophosphate + Oxaloacetate (R00344, EC 6.4.1.1). Catalysed by pyruvate carboxylase subunit A: HU773_000675; pyruvate carboxylase subunit B: oadA (HU773_000670).
- alpha-D-Glucose => alpha-D-Glucose 6-phosphate. ATP + alpha-D-Glucose <=> ADP + alpha-D-Glucose 6-phosphate (R01786, EC 2.7.1.2). Catalysed by glucokinase: HU773_021795.
- Hydrogen peroxide => Oxygen. 2 Hydrogen peroxide <=> Oxygen + 2 H2O (R00009, EC 1.11.1.6). Catalysed by catalase: katE (HU773_001320), HU773_014050, HU773_016685, HU773_024165, HU773_025010.
- Acetyl phosphate <=> Acetyl-CoA. Acetyl-CoA + Orthophosphate <=> CoA + Acetyl phosphate (R00230, EC 2.3.1.8). Catalysed by phosphate acetyltransferase: pta (HU773_005370).
- Acetate => Acetyl-CoA. ATP + Acetate + CoA <=> AMP + Diphosphate + Acetyl-CoA (R00235, EC 6.2.1.1). Catalysed by acetyl-CoA synthetase: acs (HU773_004725), HU773_013115, acs (HU773_020900).
- 10-Formyltetrahydrofolate => 5,10-Methenyltetrahydrofolate. 5,10-Methenyltetrahydrofolate + H2O <=> 10-Formyltetrahydrofolate + H+ (R01655, EC 3.5.4.9). Catalysed by methylenetetrahydrofolate dehydrogenase (NADP+) / methenyltetrahydrofolate cyclohydrolase: folD (HU773_016845).
- 5,10-Methenyltetrahydrofolate => 5,10-Methylenetetrahydrofolate. 5,10-Methylenetetrahydrofolate + NADP+ <=> 5,10-Methenyltetrahydrofolate + NADPH (R01220, EC 1.5.1.5). Catalysed by methylenetetrahydrofolate dehydrogenase (NADP+) / methenyltetrahydrofolate cyclohydrolase: folD.
- 5,10-Methylenetetrahydrofolate => 5-Methyltetrahydrofolate. 5-Methyltetrahydrofolate + NAD+ <=> 5,10-Methylenetetrahydrofolate + NADH + H+ (R07168, EC 1.5.1.54). Catalysed by methylenetetrahydrofolate reductase (NADH): metF (HU773_026155).
- Propanoyl-CoA => Propenoyl-CoA. Electron-transferring flavoprotein + Propanoyl-CoA <=> Reduced electron-transferring flavoprotein + Propenoyl-CoA (R04432, EC 1.3.8.1). Catalysed by butyryl-CoA dehydrogenase: HU773_013130.
- 3-Oxopropanoate => Acetyl-CoA. 3-Oxopropanoate + CoA + NAD+ <=> Acetyl-CoA + CO2 + NADH + H+ (R00705, EC 1.2.1.18, 1.2.1.27). Catalysed by malonate-semialdehyde dehydrogenase (acetylating) / methylmalonate-semialdehyde dehydrogenase: HU773_004100, HU773_004165.
- 3-Oxopropanoate => Acetyl-CoA. 3-Oxopropanoate + CoA + NADP+ <=> Acetyl-CoA + CO2 + NADPH + H+ (R00706, EC 1.2.1.18). Catalysed by malonate-semialdehyde dehydrogenase (acetylating) / methylmalonate-semialdehyde dehydrogenase: HU773_004100, HU773_004165.
- 2-Dehydro-3-deoxy-D-gluconate => 2-Dehydro-3-deoxy-6-phospho-D-gluconate. ATP + 2-Dehydro-3-deoxy-D-gluconate <=> ADP + 2-Dehydro-3-deoxy-6-phospho-D-gluconate (R01541, EC 2.7.1.45). Catalysed by 2-dehydro-3-deoxygluconokinase: HU773_015925.
- Oxaloacetate => Phosphoenolpyruvate. ATP + Oxaloacetate <=> ADP + Phosphoenolpyruvate + CO2 (R00341, EC 4.1.1.49). Catalysed by phosphoenolpyruvate carboxykinase (ATP): HU773_002080.
- (S)-Malate <=> Pyruvate + CO2. (S)-Malate + NADP+ <=> Pyruvate + CO2 + NADPH + H+ (R00216, EC 1.1.1.40). Catalysed by malate dehydrogenase (oxaloacetate-decarboxylating)(NADP+): HU773_002740.
- D-Ribose 5-phosphate <=> 5-Phospho-alpha-D-ribose 1-diphosphate. ATP + D-Ribose 5-phosphate <=> AMP + 5-Phospho-alpha-D-ribose 1-diphosphate (R01049, EC 2.7.6.1). Catalysed by ribose-phosphate pyrophosphokinase: HU773_005210.
- Pyruvate => Acetyl-CoA. Pyruvate + CoA + NAD+ <=> Acetyl-CoA + CO2 + NADH + H+ (R00209, EC 1.2.1.104). Catalysed by pyruvate dehydrogenase E1 component: aceE (HU773_003010), mdeB (HU773_012490), aceE (HU773_016775); dihydrolipoyl dehydrogenase: lpdA; pyruvate dehydrogenase E2 component (dihydrolipoyllysine-residue acetyltransferase): aceF (HU773_003005), HU773_017585.
- Crotonoyl-CoA => Butanoyl-CoA. Butanoyl-CoA + NAD+ <=> Crotonoyl-CoA + NADH + H+ (R01171, EC 1.3.1.44). Catalysed by enoyl-[acyl-carrier protein] reductase / trans-2-enoyl-CoA reductase (NAD+): HU773_019350.
- Butanoyl-CoA => Crotonoyl-CoA. Butanoyl-CoA + FAD <=> FADH2 + Crotonoyl-CoA (R01175, EC 1.3.8.1). Catalysed by butyryl-CoA dehydrogenase: HU773_013130.
- D-Glyceraldehyde 3-phosphate => 3-Phospho-D-glycerate. D-Glyceraldehyde 3-phosphate + NADP+ + H2O <=> 3-Phospho-D-glycerate + NADPH + H+ (R01058, EC 1.2.1.9). Catalysed by glyceraldehyde-3-phosphate dehydrogenase (NADP+): HU773_015320.
- 2-Oxoglutarate => Succinyl-CoA. 2-Oxoglutarate + CoA + NAD+ <=> Succinyl-CoA + CO2 + NADH + H+ (R08549, EC 1.2.1.105). Catalysed by 2-oxoglutarate dehydrogenase E1 component: HU773_008830; dihydrolipoyl dehydrogenase: lpdA; 2-oxoglutarate dehydrogenase E2 component (dihydrolipoamide succinyltransferase): odhB.
- alpha-D-Glucose 6-phosphate <=> beta-D-Fructose 6-phosphate (R02740, EC 5.3.1.9). Catalysed by glucose-6-phosphate isomerase: pgi.
- L-Serine => Ammonia + Pyruvate. L-Serine <=> Pyruvate + Ammonia (R00220, EC 4.3.1.17, 4.3.1.19). Catalysed by L-serine dehydratase: HU773_005640, HU773_021455, HU773_025930; threonine dehydratase: ilvA (HU773_014440), ilvA (HU773_026635).
- Ammonia => Carbamoyl phosphate. ATP + Ammonia + HCO3- <=> ADP + Carbamoyl phosphate + H2O (R00150, EC 2.7.2.2). Catalysed by carbamate kinase: arcC (HU773_021425).
- Dimethylamine => Methylamine. Dimethylamine + H2O + Electron-transferring flavoprotein <=> Methylamine + Formaldehyde + Reduced electron-transferring flavoprotein (R01588, EC 1.5.8.1). Catalysed by dimethylamine/trimethylamine dehydrogenase: HU773_024440.
- Trimethylamine => Dimethylamine. Trimethylamine + H2O + Electron-transferring flavoprotein <=> Dimethylamine + Formaldehyde + Reduced electron-transferring flavoprotein (R02511, EC 1.5.8.2). Catalysed by dimethylamine/trimethylamine dehydrogenase: HU773_024440.
- D-Gluconic acid => 6-Phospho-D-gluconate. ATP + D-Gluconic acid <=> ADP + 6-Phospho-D-gluconate (R01737, EC 2.7.1.12). Catalysed by gluconokinase: HU773_021100.
- Formaldehyde => Formate. S-Formylglutathione + H2O <=> Formate + Glutathione (R00527, EC 3.1.2.12). Catalysed by S-formylglutathione hydrolase: fghA (HU773_006820).
- Formaldehyde => Formate. Formaldehyde + NAD+ + H2O <=> Formate + NADH + H+ (R00604, EC 1.2.1.46). Catalysed by glutathione-independent formaldehyde dehydrogenase: fdhA (HU773_025785).
- Formaldehyde => Formate. S-(Hydroxymethyl)glutathione + NAD+ <=> S-Formylglutathione + NADH + H+ (R06983, EC 1.1.1.284). Catalysed by S-(hydroxymethyl)glutathione dehydrogenase / alcohol dehydrogenase: HU773_006815.
- Links beta-D-Glucose and D-Glucono-1,5-lactone. beta-D-Glucose + NAD+ <=> D-Glucono-1,5-lactone + NADH + H+ (R01520, EC 1.1.1.47). Catalysed by glucose 1-dehydrogenase: HU773_010840.
- Links beta-D-Glucose and D-Glucono-1,5-lactone. beta-D-Glucose + NADP+ <=> D-Glucono-1,5-lactone + NADPH + H+ (R01521, EC 1.1.1.47). Catalysed by glucose 1-dehydrogenase: HU773_010840.

[Modules complete in this genome]
- Serine biosynthesis, glycerate-3P => serine (M00020)
- Cysteine biosynthesis, serine => cysteine (M00021)
- Citrate cycle, first carbon oxidation, oxaloacetate => 2-oxoglutarate (M00010)
- Citrate cycle, second carbon oxidation, 2-oxoglutarate => oxaloacetate (M00011)
- Glycolysis, core module involving three-carbon compounds (M00002)
- Pentose phosphate pathway (Pentose phosphate cycle) (M00004)
- PRPP biosynthesis, ribose-5P => PRPP (M00005)
- Pentose phosphate pathway, oxidative phase, glucose-6P => ribulose-5P (M00006)
- Pentose phosphate pathway, non-oxidative phase, fructose-6P => ribose-5P (M00007)
- Entner-Doudoroff pathway, glucose-6P => glyceraldehyde-3P + pyruvate (M00008)
- Citrate cycle (TCA cycle, Krebs cycle) (M00009)
- Glycine cleavage system (M00621)
- Pyruvate oxidation, pyruvate => acetyl-CoA (M00307)
- Methylcitrate cycle (M00982)
